A KEGG organism pathway
Organism: Brachybacterium sp. NBEC-018 (Prokaryotes > Bacteria > Actinomycetota > Brachybacterium)
Projected from a reference pathway through KEGG orthologs, so not all of it need apply to this organism.
Only part of this genome's gene assignments is listed here.

Genes:
* NLU66_12860: 3-deoxy-7-phosphoheptulonate synthase class II [K01626; EC 2.5.1.54]
* NLU66_12555: anthranilate synthase component I [K01657; EC 4.1.3.27]
* NLU66_00020: ABC transporter ATP-binding protein [K02031]
* NLU66_00635: ABC transporter ATP-binding protein [K02031]
* NLU66_00760: ABC transporter ATP-binding protein [K02031]
* NLU66_01930: ABC transporter ATP-binding protein [K02031]
* NLU66_02175: ABC transporter permease [K02031]
* NLU66_02180: ABC transporter ATP-binding protein [K02031]
* NLU66_02565: ABC transporter ATP-binding protein [K02031]
* NLU66_02820: ABC transporter ATP-binding protein [K02031]
* NLU66_08725: ABC transporter ATP-binding protein [K02031]
* NLU66_12110: ABC transporter ATP-binding protein [K02031]
* NLU66_16050: dipeptide/oligopeptide/nickel ABC transporter permease/ATP-binding protein [K02031]
* NLU66_16320: ABC transporter ATP-binding protein [K02031]
* NLU66_00015: ATP-binding cassette domain-containing protein [K02032]
* NLU66_08720: ABC transporter ATP-binding protein [K02032]
* NLU66_16055: ATP-binding cassette domain-containing protein [K02032]
* NLU66_00625: ABC transporter permease [K02033]
* NLU66_00770: ABC transporter permease [K02033]
* NLU66_01940: ABC transporter permease [K02033]
* NLU66_02170: ABC transporter permease [K02033]
* NLU66_02575: ABC transporter permease [K02033]
* NLU66_02830: ABC transporter permease [K02033]
* NLU66_03135: ABC transporter permease [K02033]
* NLU66_08735: ABC transporter permease [K02033]
* NLU66_12120: ABC transporter permease [K02033]
* NLU66_16045: ABC transporter permease [K02033]
* NLU66_16310: ABC transporter permease [K02033]
* NLU66_00630: ABC transporter permease [K02034]
* NLU66_00765: ABC transporter permease [K02034]
* NLU66_01935: ABC transporter permease [K02034]
* NLU66_02580: ABC transporter permease [K02034]
* NLU66_02825: ABC transporter permease [K02034]
* NLU66_03140: ABC transporter permease [K02034]
* NLU66_08730: ABC transporter permease [K02034]
* NLU66_12115: ABC transporter permease [K02034]
* NLU66_16315: ABC transporter permease [K02034]
* NLU66_00620: ABC transporter substrate-binding protein [K02035]
* NLU66_01945: ABC transporter substrate-binding protein [K02035]
* NLU66_02165: ABC transporter substrate-binding protein [K02035]
* NLU66_02570: ABC transporter substrate-binding protein [K02035]
* NLU66_02835: ABC transporter substrate-binding protein [K02035]
* NLU66_08715: ABC transporter substrate-binding protein [K02035]
* NLU66_12125: ABC transporter substrate-binding protein [K02035]
* NLU66_16305: ABC transporter substrate-binding protein [K02035]
* secA (NLU66_09365): preprotein translocase subunit SecA [K03070; EC 7.4.2.8]
* secE (NLU66_07600): preprotein translocase subunit SecE [K03073]
* secG (NLU66_12380): preprotein translocase subunit SecG [K03075]
* secY (NLU66_07830): preprotein translocase subunit SecY [K03076]
* ffh (NLU66_15095): signal recognition particle subunit SRP54 [K03106; EC 3.6.5.4]
* ftsY (NLU66_15135): fused signal recognition particle receptor [K03110]
* yajC (NLU66_13025): preprotein translocase subunit YajC [K03210]
* yidC (NLU66_03055): YidC/Oxa1 family membrane protein insertase [K03217]
* NLU66_10660: response regulator transcription factor [K07667]
* NLU66_01015: DMT family transporter [K09936]
* NLU66_03145: ABC transporter ATP-binding protein [K10823]
* NLU66_14545: ABC transporter ATP-binding protein [K10823]
* NLU66_06450: Crp/Fnr family transcriptional regulator [K10914]
* ribD (NLU66_05790): bifunctional diaminohydroxyphosphoribosylaminopyrimidine deaminase/5-amino-6-(5-phosphoribosylamino)uracil reductase RibD [K11752; EC 3.5.4.26, 1.1.1.193]
* NLU66_14560: ABC transporter substrate-binding protein [K15580]
* NLU66_14555: ABC transporter permease [K15581]
* NLU66_14550: ABC transporter permease [K15582]
* NLU66_10655: APC family permease [K20265]

The pathway described above: Quorum sensing - Brachybacterium sp. NBEC-018
KEGG pathway brha02024
Class: Cellular Processes > Cellular community - prokaryotes
